SRR9274695.asm1 (Gibbons-Lab/2021_microbiome_course_data): Alanine and Aspartate Metabolism
Organism: an organism or community that the file does not name
9 reactions and 14 genes.
The model file names no subsystems; reactions are grouped by the subsystem or pathway that their identifiers have in BiGG, VMH, KEGG or MetaCyc, so a group may be only a fragment of its pathway.

reaction | equation | compartment | EC | gene rule | PMID
Alanine racemase | L-Alanine <=> D-Alanine | cytosol | 5.1.1.1 | k141_29_25 or k141_42_24 | -
L-alanine transaminase | 2-Oxoglutarate + L-Alanine <=> L-Glutamate + Pyruvate | cytosol | 2.6.1.2 | k141_175_15 or k141_22_40 or k141_337_82 | -
Aspartate transaminase | 2-Oxoglutarate + L-Aspartate <=> L-Glutamate + Oxaloacetate | cytosol | 2.6.1.1 | k141_175_15 or k141_22_40 or k141_337_82 or k141_351_196 | -
L-asparaginase | L-Asparagine + H2O => L-Aspartate + Ammonium | periplasm | 3.5.1.1, 3.5.1.38, 3.5.5.4 | k141_111_43 or k141_119_26 | -
L-asparaginase | L-Asparagine + H2O => L-Aspartate + Ammonium | cytosol | 3.5.1.1, 3.5.1.38, 3.5.5.4 | k141_111_43 or k141_119_26 or k141_175_4 or k141_278_40 | -
Asparagine synthase (glutamine-hydrolysing) | L-Aspartate + ATP + L-Glutamine + H2O => AMP + L-Asparagine + L-Glutamate + H+ + Diphosphate | cytosol | 6.3.5.4 | k141_111_18 or k141_278_40 | -
Asparagine synthetase | L-Aspartate + ATP + Ammonium => AMP + L-Asparagine + H+ + Diphosphate | cytosol | 6.3.1.1, 6.3.5.4 | k141_111_18 or k141_119_26 or k141_349_39 | -
L-aspartate oxidase | L-Aspartate + H2O + O2 => Hydrogen peroxide + Ammonium + Oxaloacetate | cytosol | 1.4.3.16, 1.4.3.2 | k141_165_51 | -
L-aspartase | L-Aspartate => Fumarate + Ammonium | cytosol | 4.3.1.1 | k141_119_28 | -

Genes: k141_29_25, k141_42_24, k141_175_15, k141_22_40, k141_337_82, k141_111_43, k141_119_26, k141_175_4, k141_278_40, k141_111_18, k141_349_39, k141_165_51, k141_119_28, k141_351_196